Rhodosporidium toruloides-GEM_v1.3.0 (ranaabarghout/kinGEMs): Tryptophan metabolism
Organism: Rhodotorula toruloides NP11
27 reactions and 23 genes.
The model file names no subsystems; reactions are grouped by the subsystem or pathway that their identifiers have in BiGG, VMH, KEGG or MetaCyc, so a group may be only a fragment of its pathway.

reaction | equation | compartment | EC | gene rule | PMID
acetyl-CoA C-acetyltransferase | 2 acetyl-CoA => acetoacetyl-CoA + coenzyme A | cytoplasm | 2.3.1.9 | RHTO_02048 | -
acetyl-CoA C-acetyltransferase | 2 acetyl-CoA => acetoacetyl-CoA + coenzyme A | mitochondrion | 2.3.1.9 | RHTO_02048 | -
aldehyde dehydrogenase (acetylaldehyde, NAD) | acetaldehyde + H2O + NAD => acetate + 2 H+ + NADH | mitochondrion | 1.2.1.5 | RHTO_02062 or RHTO_04310 or RHTO_04425 or RHTO_05838 | -
aldehyde dehydrogenase (acetylaldehyde, NADP) | acetaldehyde + H2O + NADP(+) => acetate + 2 H+ + NADPH | mitochondrion | 1.2.1.5 | RHTO_02062 or RHTO_04310 or RHTO_04425 or RHTO_05838 | -
aldehyde dehydrogenase (indole-3-acetaldehyde, NAD) | H2O + indol-3-ylacetaldehyde + NAD => 2 H+ + indole-3-acetate + NADH | mitochondrion | 1.2.1.5 | RHTO_02062 or RHTO_04310 or RHTO_04425 or RHTO_05838 | -
aldehyde dehydrogenase (indole-3-acetaldehyde, NADP) | H2O + indol-3-ylacetaldehyde + NADP(+) => 2 H+ + indole-3-acetate + NADPH | mitochondrion | 1.2.1.5 | RHTO_02062 or RHTO_04310 or RHTO_04425 or RHTO_05838 | -
Aminobutyraldehyde dehydrogenase | 4-aminobutanal + H2O + NAD => gamma-aminobutyrate + 2 H+ + NADH | mitochondrion | 1.2.1.5 | RHTO_02062 or RHTO_04310 or RHTO_04425 or RHTO_05838 | -
catalase | 2 hydrogen peroxide => 2 H2O + oxygen | cytoplasm | 1.11.1.6 | RHTO_01370 | -
catalase | 2 hydrogen peroxide => 2 H2O + oxygen | peroxisome | 1.11.1.6 | RHTO_01370 or RHTO_02929 | -
kynureninase | H2O + L-kynurenine => anthranilate + H+ + L-alanine | cytoplasm | 3.7.1.3 | RHTO_02095 | -
kynurenine 3-monooxygenase | H+ + L-kynurenine + NADPH + oxygen => 3-hydroxy-L-kynurenine + H2O + NADP(+) | cytoplasm | 1.14.13.9 | RHTO_04218 | -
3-hydroxy-L-kynurenine hydrolase | 3-hydroxy-L-kynurenine + H2O => 3-hydroxyanthranilate + L-alanine | cytoplasm | 3.7.1.3 | RHTO_02095 | -
3-hydroxyanthranilate 3,4-dioxygenase | 3-hydroxyanthranilate + oxygen => 2-amino-3-carboxymuconate-6-semialdehyde + H+ | cytoplasm | 1.13.11.6 | RHTO_04617 | -
aldehyde dehydrogenase (acetaldehyde, NADP) | acetaldehyde + H2O + NADP(+) => acetate + 2 H+ + NADPH | cytoplasm | 1.2.1.4 | RHTO_04310 or RHTO_04425 or RHTO_05838 | -
aldehyde dehydrogenase (indole-3-acetaldehyde, NADP) | H2O + indol-3-ylacetaldehyde + NADP(+) => 2 H+ + indole-3-acetate + NADPH | cytoplasm | 1.2.1.4 | RHTO_04310 or RHTO_04425 or RHTO_05838 | -
L-tryptophan:oxygen 2,3-oxidoreductase (decyclizing) | L-tryptophan + oxygen => N-formyl-L-kynurenine | cytoplasm | 1.13.11.52 | RHTO_07381 | -
phytoceramidase | cerotic acid + phytosphingosine => ceramide-2 (C26) | endoplasmic reticulum | 1.14.14.- | RHTO_00381 | -
kynurenine aminotransferase | L-kynurenine + pyruvate => L-alanine + kynurenic acid | cytoplasm | 2.6.1.7 | RHTO_07353 | -
Indole-3-acetaldehyde:NAD+ oxidoreductase | H2O + indol-3-ylacetaldehyde + NAD => 2 H+ + indole-3-acetate + NADH | cytoplasm | 1.2.1.3 | RHTO0S_21e01882g | -
5-Hydroxyindoleacetaldehyde:NAD+ oxidoreductase | H2O + NAD + 5-Hydroxyindoleacetaldehyde => H+ + NADH + 5-Hydroxyindoleacetate | cytoplasm | 1.2.1.3 | RHTO0S_21e01882g | -
2-aminoadipate transaminase | 2-oxoadipic acid + L-glutamate => 2-oxoglutarate + L-2-aminoadipate | cytoplasm | 2.6.1.39, 2.6.1.57, 2.6.1.7 | RHTO_07353 | -
phenylalanine transaminase | 2-oxoglutarate + L-phenylalanine => keto-phenylpyruvate + L-glutamate | cytoplasm | 2.6.1.39, 2.6.1.57 | RHTO_00143 or RHTO_07034 | -
tyrosine transaminase | 3-(4-hydroxyphenyl)pyruvate + L-glutamate => 2-oxoglutarate + L-tyrosine | cytoplasm | 2.6.1.39, 2.6.1.57 | RHTO_00143 or RHTO_07034 | -
tryptophan transaminase | 2-oxoglutarate + L-tryptophan => indole-3-pyruvate + L-glutamate | cytoplasm | 2.6.1.39, 2.6.1.57 | RHTO_00143 or RHTO_07034 | -
glycine-cleavage complex (lipoamide) | dihydrolipoamide + NAD => H+ + lipoamide + NADH | mitochondrion | 1.2.4.2, 1.4.4.2, 1.8.1.4, 2.1.2.10, 2.3.1.61 | (RHTO_02312 and RHTO_07893 and RHTO_04225) or (RHTO_02312 and RHTO_07893 and RHTO_07860) or (RHTO_02808 and RHTO_01709 and RHTO_07893 and RHTO_06925) or RHTO_07860 | -
oxoglutarate dehydrogenase (lipoamide) | 2-oxoglutarate + H+ + lipoamide => carbon dioxide + S(8)-succinyldihydrolipoamide | mitochondrion | 1.2.4.2, 1.8.1.4, 2.3.1.61 | RHTO_02312 and RHTO_07893 and RHTO_07860 | -
oxoglutarate dehydrogenase (dihydrolipoamide S-succinyltransferase) | coenzyme A + S(8)-succinyldihydrolipoamide => dihydrolipoamide + succinyl-CoA | mitochondrion | 1.2.4.2, 1.8.1.4, 2.3.1.61 | RHTO_02312 and RHTO_07893 and RHTO_07860 | -

Genes: RHTO_07353, RHTO_02095, RHTO_04617, RHTO_02048, RHTO_04310, RHTO_04425, RHTO_05838, RHTO_02062, RHTO_01370, RHTO_02929, RHTO_02312, RHTO_07893, RHTO_04225, RHTO_07860, RHTO_02808, RHTO_01709, RHTO_06925, RHTO_04218, RHTO_07381, RHTO_00143, RHTO_07034, RHTO_00381, RHTO0S_21e01882g